# Cardiolipin Biosynthesis CL(13:0/20:0/i-20:0/21:0) (PW197562)

Organism: Homo sapiens
Category: Metabolic

## Description
Cardiolipin (CL) is an important component of the inner mitochondrial membrane where it constitutes about 20% of the total lipid composition. It is essential for the optimal function of numerous enzymes that are involved in mitochondrial energy metabolism (Wikipedia). Cardiolipin biosynthesis occurs mainly in the mitochondria, but there also exists an alternative synthesis route for CDP-diacylglycerol that takes place in the endoplasmic reticulum. This second route may supplement this pathway. All membrane-localized enzymes are coloured dark green in the image. First, dihydroxyacetone phosphate (or glycerone phosphate) from glycolysis is used by the cytosolic enzyme glycerol-3-phosphate dehydrogenase [NAD(+)] to synthesize sn-glycerol 3-phosphate. Second, the mitochondrial outer membrane enzyme glycerol-3-phosphate acyltransferase esterifies an acyl-group to the sn-1 position of sn-glycerol 3-phosphate to form 1-acyl-sn-glycerol 3-phosphate (lysophosphatidic acid or LPA). Third, the enzyme 1-acyl-sn-glycerol-3-phosphate acyltransferase converts LPA into phosphatidic acid (PA or 1,2-diacyl-sn-glycerol 3-phosphate) by esterifying an acyl-group to the sn-2 position of the glycerol backbone. PA is then transferred to the inner mitochondrial membrane to continue cardiolipin synthesis. Fourth, magnesium-dependent phosphatidate cytidylyltransferase catalyzes the conversion of PA into CDP-diacylglycerol. Fifth, CDP-diacylglycerol--glycerol-3-phosphate 3-phosphatidyltransferase synthesizes phosphatidylglycerophosphate (PGP). Sixth, phosphatidylglycerophosphatase and protein-tyrosine phosphatase dephosphorylates PGP to form phosphatidylglycerol (PG). Last, cardiolipin synthase catalyzes the synthesis of cardiolipin by transferring a phosphatidyl group from a second CDP-diacylglycerol to PG. It requires a divalent metal cation cofactor.

## Reactions among these elements
1. Dihydroxyacetone phosphate + NADH => Glycerol 3-phosphate + NAD; catalyst: Glycerol-3-phosphate dehydrogenase [NAD(+)], cytoplasmic (GPD1)

## Proteins
Glycerol-3-phosphate dehydrogenase [NAD(+)], cytoplasmic (GPD1, P21695); 1-Acyl-sn-glycerol-3-phosphate acyltransferase epsilon (AGPAT5, Q9NUQ2); Phosphatidate cytidylyltransferase 2 (CDS2, O95674); CDP-diacylglycerol--glycerol-3-phosphate 3-phosphatidyltransferase, mitochondrial (PGS1, Q32NB8); Phosphatidylglycerophosphatase and protein-tyrosine phosphatase 1 (PTPMT1, Q8WUK0); Glycerol-3-phosphate acyltransferase

## Genes in the diagram
GPAM

## Metabolites
Coenzyme A; Cytidine monophosphate; Cytidine triphosphate; Dihydroxyacetone phosphate; Eicosanoyl-CoA; Glycerol 3-phosphate; Hydrogen Ion; NAD; NADH; PG(16:0/16:0); Phosphate; Pyrophosphate; Tridecanoyl-CoA; Water

## References
PMID 16678169, PMID 21173190, PMID 22409430, PMID 16460752